One subsystem of AGORA2 Clostridium botulinum A str ATCC 19397, a genome-scale metabolic model of Clostridium botulinum A str ATCC 19397, version 2.01: 14 reactions and 14 genes.

- 3-Ureidoisobutyrate + Water + 2 proton => D-3-Amino-isobutanoate + Carbon dioxide + Ammonium in the cytosol. Beta-Ureidopropionase (D-3-Amino-Isobutanoate Forming), encoded by g.1488.peg.3102. MetaNetX MNXR96346.
- cytosine + Water + proton => Ammonium + uracil in the cytosol. Cytosine Deaminase (EC 3.5.4.1), encoded by g.1488.peg.1256. Rhea 20608; KEGG R00974; MetaNetX MNXR96927.
- hydrogenphosphate + Uridine <=> alpha-D-Ribose 1-phosphate + uracil in the cytosol. Pyrimidine-Nucleoside Phosphorylase (Uracil) (EC 2.4.2.2, 2.4.2.3), encoded by g.1488.peg.405. Rhea 24391; KEGG R01876; MetaNetX MNXR103377.
- cytosine + alpha-D-Ribose 1-phosphate <=> Cytidine + hydrogenphosphate in the cytosol. pyrimidine nucleoside phosphorylase cytosine (EC 2.4.2.2), encoded by g.1488.peg.405. MetaNetX MNXR4547.
- Cytidine + Water + proton => Ammonium + Uridine in the cytosol. Cytidine Deaminase (EC 3.5.4.5), encoded by ((g.1488.peg.2870 or g.1488.peg.1028)) or ((g.1488.peg.529)). Rhea 16072; KEGG R01878; MetaNetX MNXR97039.
- dCMP + Water + proton => dUMP + Ammonium in the cytosol. dCMP deaminase irreversible, encoded by g.1488.peg.144.
- dUMP + Water => Deoxyuridine + hydrogenphosphate in the cytosol. 5-Nucleotidase (dUMP) (EC 3.1.3.5, 3.1.3.89), encoded by g.1488.peg.1557. Rhea 29358; KEGG R02102; MetaNetX MNXR102028.
- dCTP + 2 Water => dUMP + Ammonium + Diphosphate in the cytosol. dCTP aminohydrolase (dUMP-forming), encoded by g.1488.peg.1028 or g.1488.peg.2870. MetaNetX MNXR93919.
- Deoxycytidine + Water + proton => Deoxyuridine + Ammonium in the cytosol. Deoxycytidine Deaminase (EC 3.5.4.5), encoded by ((g.1488.peg.1028 or g.1488.peg.2870)) or ((g.1488.peg.529)). Rhea 13436; KEGG R02485; MetaNetX MNXR97207.
- (S)-dihydroorotate + Nicotinamide adenine dinucleotide => proton + Nicotinamide adenine dinucleotide - reduced + Orotate in the cytosol. NAD dependent dihydoorotic acid dehydrogenase, encoded by 441770.6.3171_11.peg or 441770.6.3172_10.peg.
- dUTP + Water => dUMP + proton + Diphosphate in the cytosol. DUTP Diphosphatase (EC 3.6.1.-, 3.6.1.23, 3.6.1.9), encoded by ((g.1488.peg.247)) or ((g.1488.peg.2191 or g.1488.peg.2914)). Rhea 10251; KEGG R02100; MetaNetX MNXR97822.
- 5-Methylcytosine + Water + proton => Ammonium + Thymine in the cytosol. 5-Methylcytosine aminohydrolase (EC 3.5.4.1), encoded by g.1488.peg.1256. MetaNetX MNXR83288.
- Water + P1,P4-Bis(5-uridyl) tetraphosphate; UppppU <=> 2 proton + UMP + UTP in the cytosol. P1,P4-Bis(5-nucleosyl)-tetraphosphate nucleotidohydrolase (EC 3.6.1.17), encoded by g.1488.peg.365. MetaNetX MNXR73713.
- N-carbamoyl-beta-alaninate + Water + 2 proton => beta-alanine + Carbon dioxide + Ammonium in the cytosol. B-Ureidopropionase (EC 3.5.1.6), encoded by g.1488.peg.3102. KEGG R00905; MetaNetX MNXR96347.

Subsystem: Pyrimidine catabolism